# Cardiolipin Biosynthesis CL(i-13:0/19:0/19:0/a-25:0) (SMP0245550)

Organism: Homo sapiens
Category: Metabolite Pathway / Metabolic

## Reactions among these elements
1. Dihydroxyacetone phosphate + NADH => Glycerol 3-phosphate + NAD; catalyst: Glycerol-3-phosphate dehydrogenase [NAD(+)], cytoplasmic (GPD1)
2. Isotridecanoyl-CoA + Glycerol 3-phosphate => Coenzyme A + LysoPA(i-13:0/0:0); catalyst: Glycerol-3-phosphate acyltransferase (GPAM)

## Proteins
Glycerol-3-phosphate dehydrogenase [NAD(+)], cytoplasmic (GPD1, P21695); 1-Acyl-sn-glycerol-3-phosphate acyltransferase epsilon (AGPAT5, Q9NUQ2); Phosphatidate cytidylyltransferase 2 (CDS2, O95674); CDP-diacylglycerol--glycerol-3-phosphate 3-phosphatidyltransferase, mitochondrial (PGS1, Q32NB8); Phosphatidylglycerophosphatase and protein-tyrosine phosphatase 1 (PTPMT1, Q8WUK0); Cardiolipin synthase (CRLS1, Q9UJA2); Glycerol-3-phosphate acyltransferase

## Genes in the diagram
GPAM

## Metabolites
Coenzyme A; Cytidine monophosphate; Cytidine triphosphate; Dihydroxyacetone phosphate; Glycerol 3-phosphate; Hydrogen Ion; Isotridecanoyl-CoA; LysoPA(i-13:0/0:0); NAD; NADH; Nonadecanoyl-CoA; PG(16:0/16:0); Phosphate; Pyrophosphate; Water

## Summary
Cardiolipin (CL) is an important component of the inner mitochondrial membrane where it constitutes about 20% of the total lipid composition. It is essential for the optimal function of numerous enzymes that are involved in mitochondrial energy metabolism (Wikipedia). Cardiolipin biosynthesis occurs mainly in the mitochondria, but there also exists an alternative synthesis route for CDP-diacylglycerol that takes place in the endoplasmic reticulum. This second route may supplement this pathway. All membrane-localized enzymes are coloured dark green in the image. First, dihydroxyacetone phosphate (or glycerone phosphate) from glycolysis is used by the cytosolic enzyme glycerol-3-phosphate dehydrogenase [NAD(+)] to synthesize sn-glycerol 3-phosphate. Second, the mitochondrial outer membrane enzyme glycerol-3-phosphate acyltransferase esterifies an acyl-group to the sn-1 position of sn-glycerol 3-phosphate to form 1-acyl-sn-glycerol 3-phosphate (lysophosphatidic acid or LPA). Third, the enzyme 1-acyl-sn-glycerol-3-phosphate acyltransferase converts LPA into phosphatidic acid (PA or 1,2-diacyl-sn-glycerol 3-phosphate) by esterifying an acyl-group to the sn-2 position of the glycerol backbone. PA is then transferred to the inner mitochondrial membrane to continue cardiolipin synthesis. Fourth, magnesium-dependent phosphatidate cytidylyltransferase catalyzes the conversion of PA into CDP-diacylglycerol. Fifth, CDP-diacylglycerol--glycerol-3-phosphate 3-phosphatidyltransferase synthesizes phosphatidylglycerophosphate (PGP). Sixth, phosphatidylglycerophosphatase and protein-tyrosine phosphatase dephosphorylates PGP to form phosphatidylglycerol (PG). Last, cardiolipin synthase catalyzes the synthesis of cardiolipin by transferring a phosphatidyl group from a second CDP-diacylglycerol to PG. It requires a divalent metal cation cofactor.

## References
PMID 16678169, PMID 21173190, PMID 22409430, PMID 16460752, PMID 24549054, PMID 7772607, PMID 14702039, PMID 17974005